One subsystem of EL (cumbof/muODE), a genome-scale metabolic model of an organism or community that the file does not name: 6 reactions and 1 gene.

reaction | equation | compartment | EC | gene rule | PMID
trans-4-Hydroxy-L-proline:NAD+ 5-oxidoreductase | NAD + trans-4-Hydroxy-L-proline → 2 H+ + NADH + 3-Hydroxy-L-1-pyrroline-5-carboxylate | cytosol | 1.5.1.2 | CP001726_1_2281 | -
trans-4-Hydroxy-L-proline:NADP+ 5-oxidoreductase | NADP + trans-4-Hydroxy-L-proline → 2 H+ + NADPH + 3-Hydroxy-L-1-pyrroline-5-carboxylate | cytosol | 1.5.1.2 | CP001726_1_2281 | -
L-glutamate 5-semialdehyde dehydratase (spontaneous) | L-Glutamate5-semialdehyde → H+ + H2O + 1-Pyrroline-5-carboxylate | cytosol | - | - | -
L-Proline:NAD+ 5-oxidoreductase | 2 H+ + NADH + 1-Pyrroline-5-carboxylate → NAD + L-Proline | cytosol | 1.5.1.2 | CP001726_1_2281 | -
proline oxidase | L-Proline + Ubiquinone-8 → H+ + 1-Pyrroline-5-carboxylate + Ubiquinol-8 | cytosol | 1.5.1.2 | CP001726_1_2281 | -
L-Proline:NADP+ 5-oxidoreductase | 2 H+ + NADPH + 1-Pyrroline-5-carboxylate → NADP + L-Proline | cytosol | 1.5.1.2 | CP001726_1_2281 | -

Subsystem: L-arginine degradation VI (arginase 2 pathway)